Pentose phosphate pathway in Rickettsia prowazekii (strain Madrid E)
Subsystem of Path2Models BMID000000140207, a genome-scale metabolic model of Rickettsia prowazekii (strain Madrid E). It holds 1 reaction and 1 gene.
The model assigns no subsystems; reactions are grouped by the KEGG pathway of their KEGG reaction, so a group may be only a fragment of its pathway. Arrows are two-way because the pipeline did not curate directions.

1. D-ribose-5-phosphate aldose-ketose-isomerase, EC 5.3.1.20, 5.3.1.6
   D-ribulose 5-phosphate(2-) <=> D-ribose 5-phosphate  (intracellular)
   Genes: RP299